One subsystem of KBase model GCF_000020725.1, a genome-scale metabolic model of Citrifermentans bemidjiense Bem: 20 reactions and 27 genes.
The model file names no subsystems; reactions are grouped by the subsystem or pathway that their identifiers have in BiGG, VMH, KEGG or MetaCyc, so a group may be only a fragment of its pathway.

1. ATP:oxaloacetate carboxy-lyase (transphosphorylating;phosphoenolpyruvate-forming), EC 4.1.1.49
   ATP + Oxaloacetate → ADP + CO2 + Phosphoenolpyruvate  (cytosol)
   Genes: GBEM_RS03625

2. ATP:pyruvate 2-O-phosphotransferase, EC 2.7.1.40
   ATP + Pyruvate ⇌ ADP + Phosphoenolpyruvate + H+  (cytosol)
   Genes: GBEM_RS05925

3. 2-phospho-D-glycerate hydro-lyase (phosphoenolpyruvate-forming), EC 4.2.1.11
   2-Phospho-D-glycerate ⇌ H2O + Phosphoenolpyruvate  (cytosol)
   Genes: GBEM_RS05000

4. GTP:oxaloacetate carboxy-lyase (adding GTP;phosphoenolpyruvate-forming), EC 4.1.1.32
   Oxaloacetate + GTP → CO2 + GDP + Phosphoenolpyruvate  (cytosol)
   Genes: GBEM_RS03630

5. glycogen synthase (ADPGlc), EC 2.4.1.21
   ADPglucose + glycogen(n-1) ⇌ ADP + Glycogen  (cytosol)
   Genes: GBEM_RS02810 and GBEM_RS16985

6. acetyl-CoA:enzyme N6-(dihydrolipoyl)lysine S-acetyltransferase, EC 2.3.1.12
   Acetyl-CoA + Dihydrolipoamide ⇌ CoA + S-Acetyldihydrolipoamide  (cytosol)
   Genes: GBEM_RS11265

7. 2-(alpha-Hydroxyethyl)thiamine diphosphate:lipoamide, EC 1.2.4.1
   Lipoamide + 2-Hydroxyethyl-ThPP ⇌ TPP + S-Acetyldihydrolipoamide  (cytosol)
   Genes: GBEM_RS11270 and GBEM_RS11295

8. pyruvate:thiamin diphosphate acetaldehydetransferase (decarboxylating), EC 1.2.4.1, 2.2.1.6, 4.1.1.1
   Pyruvate + TPP + H+ → CO2 + 2-Hydroxyethyl-ThPP  (cytosol)
   Genes: (GBEM_RS13700 and GBEM_RS13705) or (GBEM_RS11270 and GBEM_RS11295)

9. ATP:beta-D-glucose 6-phosphotransferase, EC 2.7.1.1, 2.7.1.2
   ATP + beta-D-Glucose ⇌ ADP + H+ + beta-D-Glucose 6-phosphate  (cytosol)
   Genes: GBEM_RS10020 and GBEM_RS06660

10. beta-D-Glucose 6-phosphate ketol-isomerase, EC 5.3.1.9
   beta-D-Glucose 6-phosphate ⇌ D-fructose-6-phosphate  (cytosol)
   Genes: GBEM_RS17065

11. alpha-D-Glucose 6-phosphate ketol-isomerase, EC 5.1.3.15, 5.3.1.9
   D-glucose-6-phosphate ⇌ beta-D-Glucose 6-phosphate  (cytosol)
   Genes: GBEM_RS17065

12. 2-Phospho-D-glycerate 2,3-phosphomutase, EC 5.4.2.1, 5.4.2.11, 5.4.2.12
   2-Phospho-D-glycerate ⇌ 3-Phosphoglycerate  (cytosol)
   Genes: GBEM_RS17480 or GBEM_RS18840

13. ATP:3-phospho-D-glycerate 1-phosphotransferase, EC 2.7.2.3
   ATP + 3-Phosphoglycerate ⇌ ADP + 1,3-Bisphospho-D-glycerate  (cytosol)
   Genes: GBEM_RS11695

14. D-Glyceraldehyde-3-phosphate:NAD+ oxidoreductase(phosphorylating), EC 1.2.1.12, 1.2.1.59
   NAD + Phosphate + Glyceraldehyde3-phosphate ⇌ NADH + H+ + 1,3-Bisphospho-D-glycerate  (cytosol)
   Genes: GBEM_RS11690

15. 3-Phospho-D-glyceroyl phosphate phosphohydrolase, EC 3.6.1.7
   H2O + 1,3-Bisphospho-D-glycerate → Phosphate + H+ + 3-Phosphoglycerate  (cytosol)
   Genes: GBEM_RS16885

16. D-Glyceraldehyde-3-phosphate:NADP+ oxidoreductase(phosphorylating), EC 1.2.1.13, 1.2.1.59
   NADPH + H+ + 1,3-Bisphospho-D-glycerate → NADP + Phosphate + Glyceraldehyde3-phosphate  (cytosol)
   Genes: GBEM_RS18915

17. D-glyceraldehyde-3-phosphate aldose-ketose-isomerase, EC 5.3.1.1
   Glyceraldehyde3-phosphate ⇌ Glycerone-phosphate  (cytosol)
   Genes: GBEM_RS11700

18. Ethanol:NAD+ oxidoreductase, EC 1.1.1.1, 1.1.1.71
   NAD + Ethanol ⇌ NADH + H+ + Acetaldehyde  (cytosol)
   Genes: GBEM_RS09930 and GBEM_RS19350 and GBEM_RS01975 and GBEM_RS06800

19. Acetaldehyde:NAD+ oxidoreductase, EC 1.2.1.3, 1.2.1.5
   H2O + NAD + Acetaldehyde → NADH + Acetate + 2 H+  (cytosol)
   Genes: GBEM_RS02070

20. alpha-D-Glucose 1-phosphate 1,6-phosphomutase, EC 5.4.2.2, 5.4.2.5
   Glucose-1-phosphate ⇌ D-glucose-6-phosphate  (cytosol)
   Genes: GBEM_RS07875

Genes: GBEM_RS03625, GBEM_RS11270, GBEM_RS11295, GBEM_RS05925, GBEM_RS11690, GBEM_RS02070, GBEM_RS03630, GBEM_RS17065, GBEM_RS11700, GBEM_RS02810, GBEM_RS16985, GBEM_RS11265, GBEM_RS10020, GBEM_RS06660, GBEM_RS11695, GBEM_RS17480, GBEM_RS18840, GBEM_RS16885, GBEM_RS09930, GBEM_RS19350, GBEM_RS01975, GBEM_RS06800, GBEM_RS13700, GBEM_RS13705, GBEM_RS05000, GBEM_RS18915, GBEM_RS07875

Subsystem: Glycolysis / Gluconeogenesis